Cardiolipin Biosynthesis CL(i-13:0/15:0/a-17:0/18:2(9Z,11Z)) (SMP0311935)

Organism: Mus musculus
Category: Metabolite Pathway / Metabolic

Description:
Cardiolipin (CL) is an important component of the inner mitochondrial membrane where it constitutes about 20% of the total lipid composition. It is essential for the optimal function of numerous enzymes that are involved in mitochondrial energy metabolism (Wikipedia). Cardiolipin biosynthesis occurs mainly in the mitochondria, but there also exists an alternative synthesis route for CDP-diacylglycerol that takes place in the endoplasmic reticulum. This second route may supplement this pathway. All membrane-localized enzymes are coloured dark green in the image. First, dihydroxyacetone phosphate (or glycerone phosphate) from glycolysis is used by the cytosolic enzyme glycerol-3-phosphate dehydrogenase [NAD(+)] to synthesize sn-glycerol 3-phosphate. Second, the mitochondrial outer membrane enzyme glycerol-3-phosphate acyltransferase esterifies an acyl-group to the sn-1 position of sn-glycerol 3-phosphate to form 1-acyl-sn-glycerol 3-phosphate (lysophosphatidic acid or LPA). Third, the enzyme 1-acyl-sn-glycerol-3-phosphate acyltransferase converts LPA into phosphatidic acid (PA or 1,2-diacyl-sn-glycerol 3-phosphate) by esterifying an acyl-group to the sn-2 position of the glycerol backbone. PA is then transferred to the inner mitochondrial membrane to continue cardiolipin synthesis. Fourth, magnesium-dependent phosphatidate cytidylyltransferase catalyzes the conversion of PA into CDP-diacylglycerol. Fifth, CDP-diacylglycerol--glycerol-3-phosphate 3-phosphatidyltransferase synthesizes phosphatidylglycerophosphate (PGP). Sixth, phosphatidylglycerophosphatase and protein-tyrosine phosphatase dephosphorylates PGP to form phosphatidylglycerol (PG). Last, cardiolipin synthase catalyzes the synthesis of cardiolipin by transferring a phosphatidyl group from a second CDP-diacylglycerol to PG. It requires a divalent metal cation cofactor.

Reactions among these elements:
1. Dihydroxyacetone phosphate + NADH => Glycerol 3-phosphate + NAD; enzyme: Glycerol-3-phosphate dehydrogenase [NAD(+)], cytoplasmic (Gpd1)
2. Isotridecanoyl-CoA + Glycerol 3-phosphate => Coenzyme A + LysoPA(i-13:0/0:0); enzyme: Glycerol-3-phosphate acyltransferase

Proteins:
Glycerol-3-phosphate dehydrogenase [NAD(+)], cytoplasmic (Gpd1, P13707); Glycerol-3-phosphate dehydrogenase [NAD(+)], cytoplasmic (Gpd1, Q5DTS5); 1-Acyl-sn-glycerol-3-phosphate acyltransferase epsilon (Agpat5, Q9D1E8); 1-acyl-sn-glycerol-3-phosphate acyltransferase epsilon (Agpat5, Q8CGN6); Phosphatidate cytidylyltransferase 2 (Cds2, Q99L43); Phosphatidate cytidylyltransferase 2 (Cds2, Q6NSU1); CDP-diacylglycerol--glycerol-3-phosphate 3-phosphatidyltransferase, mitochondrial (Pgs1, Q8BHF7); CDP-diacylglycerol--glycerol-3-phosphate 3-phosphatidyltransferase, mitochondrial (Pgs1, Q8R4R7); Phosphatidylglycerophosphatase and protein-tyrosine phosphatase 1 (Ptpmt1, Q66GT5); Phosphatidylglycerophosphatase and protein-tyrosine phosphatase 1 (Ptpmt1, Q9D622); Glycerol-3-phosphate acyltransferase; Cardiolipin synthase

Genes in the diagram:
Gpam, Crls1

Metabolites:
CDP-DG(a-17:0/18:2(9Z,11Z)); Coenzyme A; Cytidine monophosphate; Cytidine triphosphate; Dihydroxyacetone phosphate; Glycerol 3-phosphate; Hydrogen Ion; Isotridecanoyl-CoA; LysoPA(i-13:0/0:0); NAD; NADH; Pentadecanoyl-CoA; PG(16:0/16:0); Phosphate; Pyrophosphate; Water

References:
PMID 3027100, PMID 3755721, PMID 3015943, PMID 1721057, PMID 16682971, PMID 16141072